# Folate Biosynthesis (SMP0427665)

Organism: Shigella dysenteriae Sd197
Category: Metabolite Pathway / Metabolic
Propagated by homology from SMP0000925

## Summary
The biosynthesis of folic acid begins as a product of purine nucleotides de novo biosynthesis pathway. Purine nucleotides are involved in a reaction with water through a GTP cyclohydrolase 1 protein complex, resulting in a hydrogen ion, formic acid and 7,8-dihydroneopterin 3-triphosphate. The latter compound is dephosphorylated through a dihydroneopterin triphosphate pyrophosphohydrolase resulting in the release of a pyrophosphate, hydrogen ion and 7,8-dihydroneopterin 3-phosphate. The latter product reacts with water spontaneously resulting in the release of a phosphate and a 7,8 -dihydroneopterin. 7,8 -dihydroneopterin reacts with a dihydroneopterin aldolase, releasing a glycoaldehyde and 6-hydroxymethyl-7,9-dihydropterin. Continuing, 6-hydroxymethyl-7,9-dihydropterin is phosphorylated with a ATP-driven 6-hydroxymethyl-7,8-dihydropterin pyrophosphokinase resulting in a (2-amino-4-hydroxy-7,8-dihydropteridin-6-yl)methyl diphosphate. Chorismate is metabolized by reacting with L-glutamine through a 4-amino-4-deoxychorismate synthase resulting in L-glutamic acid and 4-amino-4-deoxychorismate. The latter product is then catalyzed via an aminodeoxychorismate lyase resulting in pyruvic acid, hydrogen ion and p-aminobenzoic acid. (2-amino-4-hydroxy-7,8-dihydropteridin-6-yl)methyl diphosphate and p-aminobenzoic acid react with the help of a dihydropteroate synthase resulting in pyrophosphate and 7,8-dihydropteroic acid. This compound then reacts with L-glutamic acid through an ATP driven bifunctional folylpolyglutamate synthease / dihydrofolate synthease resulting in a 7,8-dihydrofolate monoglutamate. 7,8-dihydrofolate monoglutamate is then reduced via a NADPH mediated dihydrofolate reductase resulting in a tetrahydrofate which will continue and become a metabolite of the folate pathway